One subsystem of EMBL GEMs Lactobacillus apis Hma11, a genome-scale metabolic model of Lactobacillus apis Hma11: 3 reactions and 1 gene.
The model file names no subsystems; reactions are grouped by the subsystem or pathway that their identifiers have in BiGG, VMH, KEGG or MetaCyc, so a group may be only a fragment of its pathway.

- ATP + Butyrate (n-C4:0) => ADP + Butanoyl phosphate in the cytosol. Butyrate kinase (EC 2.7.2.7), no gene assigned.
- Butanoyl-CoA + Phosphate <=> CoA + Butanoyl phosphate in the cytosol. Phosphate butyryltransferase (EC 2.3.1.19), encoded by WP_046306538.1.
- CO2 + H2O <=> H+ + Bicarbonate in the cytosol. HCO3 equilibration reaction (EC 4.2.1.1), spontaneous (no gene).

Subsystem: Butanoate metabolism